A KEGG organism pathway
Organism: Sphingomonas aliaeris (Prokaryotes > Bacteria > Alphaproteobacteria > Sphingomonas)
Genes are placed on KEGG's reference pathway by orthology. The organism may not use every step.

[Reaction sequence 1]
1) Sulfate => Adenylyl sulfate. ATP + Sulfate <=> Diphosphate + Adenylyl sulfate (R00529, EC 2.7.7.4). Catalysed by bifunctional enzyme CysN/CysC: cysN (H5J25_10575); sulfate adenylyltransferase subunit 2: cysD (H5J25_10570).
2) Adenylyl sulfate => 3'-Phosphoadenylyl sulfate. ATP + Adenylyl sulfate <=> ADP + 3'-Phosphoadenylyl sulfate (R00509, EC 2.7.1.25). Catalysed by bifunctional enzyme CysN/CysC: cysN.
3) 3'-Phosphoadenylyl sulfate => Sulfite. Thioredoxin + 3'-Phosphoadenylyl sulfate <=> Thioredoxin disulfide + Sulfite + Adenosine 3',5'-bisphosphate (R02021, EC 1.8.4.8). Catalysed by phosphoadenosine phosphosulfate reductase: H5J25_12280.
4) Sulfite => Hydrogen sulfide. Hydrogen sulfide + 3 NADP+ + 3 H2O <=> Sulfite + 3 NADPH + 3 H+ (R00858, EC 1.8.1.2). Catalysed by sulfite reductase (NADPH) hemoprotein beta-component: H5J25_12270.

[Further reactions]
  Thiosulfate => Sulfate. Thiosulfate + 5 H2O + 8 Ferricytochrome c <=> 2 Sulfate + 8 Ferrocytochrome c + 10 H+ (R10151). Catalysed by sulfur-oxidizing protein SoxY: H5J25_01685.
  Hydrogen sulfide => L-Cysteine. O-Acetyl-L-serine + Hydrogen sulfide <=> L-Cysteine + Acetate (R00897, EC 2.5.1.47). Catalysed by cysteine synthase: cysK (H5J25_09815), H5J25_12555.

The pathway described above: Sulfur cycle - Sphingomonas aliaeris
KEGG pathway sari01320
Class: Pathway map

[Modules complete in this genome]
  Cysteine biosynthesis, serine => cysteine (M00021)
